One subsystem of 1828555.0 (lanl/friendlyNets), a genome-scale metabolic model of Butyricicoccus sp. N15.MGS-46: 3 reactions and 3 genes.
The model file names no subsystems; reactions are grouped by the subsystem or pathway that their identifiers have in BiGG, VMH, KEGG or MetaCyc, so a group may be only a fragment of its pathway.

reaction | equation | compartment | EC | gene rule | PMID
UDP-N-acetylmuramate:L-alanine ligase (ADP-forming) | UDP-MurNAc + ATP + L-Alanine => UDP-N-acetylmuramoyl-L-alanine + ADP + Phosphate + H+ | cytosol | 6.3.2.8 | WP_118360666.1 | -
UDP-N-acetylmuramoyl-L-alanine:D-glutamate ligase(ADP-forming) | ATP + D-Glutamate + UDP-N-acetylmuramoyl-L-alanine => ADP + Phosphate + H+ + UDP-N-acetylmuramoyl-L-alanyl-D-glutamate | cytosol | 6.3.2.9 | WP_270476845.1 | -
glutamate racemase | L-Glutamate <=> D-Glutamate | cytosol | 5.1.1.3 | WP_118480917.1 | -

Subsystem: D-Glutamine and D-glutamate metabolism